Cardiolipin Biosynthesis CL(16:0/16:1(9Z)/20:2(11Z,14Z)/16:1(9Z)) (SMP0301723)

Organism: Mus musculus
Category: Metabolite Pathway / Metabolic

Description
Cardiolipin (CL) is an important component of the inner mitochondrial membrane where it constitutes about 20% of the total lipid composition. It is essential for the optimal function of numerous enzymes that are involved in mitochondrial energy metabolism (Wikipedia). Cardiolipin biosynthesis occurs mainly in the mitochondria, but there also exists an alternative synthesis route for CDP-diacylglycerol that takes place in the endoplasmic reticulum. This second route may supplement this pathway. All membrane-localized enzymes are coloured dark green in the image. First, dihydroxyacetone phosphate (or glycerone phosphate) from glycolysis is used by the cytosolic enzyme glycerol-3-phosphate dehydrogenase [NAD(+)] to synthesize sn-glycerol 3-phosphate. Second, the mitochondrial outer membrane enzyme glycerol-3-phosphate acyltransferase esterifies an acyl-group to the sn-1 position of sn-glycerol 3-phosphate to form 1-acyl-sn-glycerol 3-phosphate (lysophosphatidic acid or LPA). Third, the enzyme 1-acyl-sn-glycerol-3-phosphate acyltransferase converts LPA into phosphatidic acid (PA or 1,2-diacyl-sn-glycerol 3-phosphate) by esterifying an acyl-group to the sn-2 position of the glycerol backbone. PA is then transferred to the inner mitochondrial membrane to continue cardiolipin synthesis. Fourth, magnesium-dependent phosphatidate cytidylyltransferase catalyzes the conversion of PA into CDP-diacylglycerol. Fifth, CDP-diacylglycerol--glycerol-3-phosphate 3-phosphatidyltransferase synthesizes phosphatidylglycerophosphate (PGP). Sixth, phosphatidylglycerophosphatase and protein-tyrosine phosphatase dephosphorylates PGP to form phosphatidylglycerol (PG). Last, cardiolipin synthase catalyzes the synthesis of cardiolipin by transferring a phosphatidyl group from a second CDP-diacylglycerol to PG. It requires a divalent metal cation cofactor.

Reactions among these elements
1. Dihydroxyacetone phosphate + NADH => Glycerol 3-phosphate + NAD; enzyme: Glycerol-3-phosphate dehydrogenase [NAD(+)], cytoplasmic (Gpd1)

Proteins
Glycerol-3-phosphate dehydrogenase [NAD(+)], cytoplasmic (Gpd1, P13707); Glycerol-3-phosphate dehydrogenase [NAD(+)], cytoplasmic (Gpd1, Q5DTS5); 1-Acyl-sn-glycerol-3-phosphate acyltransferase epsilon (Agpat5, Q9D1E8); 1-acyl-sn-glycerol-3-phosphate acyltransferase epsilon (Agpat5, Q8CGN6); Phosphatidate cytidylyltransferase 2 (Cds2, Q99L43); Phosphatidate cytidylyltransferase 2 (Cds2, Q6NSU1); CDP-diacylglycerol--glycerol-3-phosphate 3-phosphatidyltransferase, mitochondrial (Pgs1, Q8BHF7); CDP-diacylglycerol--glycerol-3-phosphate 3-phosphatidyltransferase, mitochondrial (Pgs1, Q8R4R7); Phosphatidylglycerophosphatase and protein-tyrosine phosphatase 1 (Ptpmt1, Q66GT5); Phosphatidylglycerophosphatase and protein-tyrosine phosphatase 1 (Ptpmt1, Q9D622); Glycerol-3-phosphate acyltransferase; Cardiolipin synthase

Genes in the diagram
Gpam, Crls1

Metabolites
CDP-DG(14:0/14:0); CDP-DG(16:0/14:0); Coenzyme A; Cytidine monophosphate; Cytidine triphosphate; Dihydroxyacetone phosphate; Glycerol 3-phosphate; Hydrogen Ion; LysoPA(16:0/0:0); NAD; NADH; Oleoyl-CoA; PA(16:0/14:0); PG(16:0/16:0); PGP(16:0/14:0); Phosphate; Pyrophosphate; Tetradecanoyl-CoA ; Water

References
PMID 3027100, PMID 3755721, PMID 3015943, PMID 1721057, PMID 16682971, PMID 16141072